One subsystem of Lachnoclostridium_1 (cgj-tang/MAMBO_MCMC_run), a genome-scale metabolic model of an organism or community that the file does not name: 13 reactions and 9 genes.
The model file names no subsystems; reactions are grouped by the subsystem or pathway that their identifiers have in BiGG, VMH, KEGG or MetaCyc, so a group may be only a fragment of its pathway.

1. isopentenyl-diphosphate:NAD(P)+ oxidoreductase, EC 1.17.1.2
   NADPH + H+ + 1-Hydroxy-2-methyl-2-butenyl 4-diphosphate -> H2O + NADP + Isopentenyldiphosphate  (cytosol_0)
   Genes: kb|g.1050.peg.1367

2. trans,trans-Farnesyl-diphosphate:isopentenyl-diphosphate, EC 2.5.1.29
   Isopentenyldiphosphate + Farnesyldiphosphate -> PPi + Geranylgeranyl diphosphate  (cytosol_0)
   Genes: ((kb|g.1050.peg.3820) or (kb|g.1050.peg.2850)) or (kb|g.1050.peg.1697) or (kb|g.1050.peg.1697)

3. di-trans,poly-cis-Decaprenyl-diphosphate:isopentenyl-diphosphate, EC 2.5.1.31
   7 Isopentenyldiphosphate + trans,trans,cis-Geranylgeranyl diphosphate -> 7 PPi + Bactoprenyl diphosphate  (cytosol_0)
   Genes: kb|g.1050.peg.1800

4. Isopentenyl-diphosphate delta3-delta2-isomerase, EC 5.3.3.2
   Isopentenyldiphosphate <-> DMAPP  (cytosol_0)
   Genes: kb|g.1050.peg.4077

5. Dimethylallyl-diphosphate:isopentenyl-diphosphate, EC 2.5.1.1
   Isopentenyldiphosphate + DMAPP -> PPi + Geranyldiphosphate  (cytosol_0)
   Genes: (kb|g.1050.peg.1697) and (kb|g.1050.peg.1697) and (kb|g.1050.peg.1697) and (kb|g.1050.peg.1697)

6. Geranyl-diphosphate:isopentenyl-diphosphate geranyltrans-transferase, EC 2.5.1.10
   Isopentenyldiphosphate + Geranyldiphosphate -> PPi + Farnesyldiphosphate  (cytosol_0)
   Genes: (kb|g.1050.peg.1697) and (kb|g.1050.peg.1697) and (kb|g.1050.peg.1697) and (kb|g.1050.peg.1697)

7. dimethyallyl diphosphate:NADP+ oxidoreductase, EC 1.17.1.2
   NADPH + H+ + 1-Hydroxy-2-methyl-2-butenyl 4-diphosphate -> H2O + NADP + DMAPP  (cytosol_0)
   Genes: kb|g.1050.peg.1367

8. 1-Deoxy-D-xylulose-5-phosphate isomeroreductase, EC 1.1.1.267
   NADP + 2-C-methyl-D-erythritol4-phosphate <-> NADPH + H+ + 1-deoxy-D-xylulose5-phosphate  (cytosol_0)
   Genes: kb|g.1050.peg.1144

9. 1-hydroxy-2-methyl-2-(E)-butenyl 4-diphosphate reductase (ipdp), EC 1.17.1.2
   NADH + H+ + 1-Hydroxy-2-methyl-2-butenyl 4-diphosphate -> H2O + NAD + Isopentenyldiphosphate  (cytosol_0)
   Genes: kb|g.1050.peg.1367

10. 1-hydroxy-2-methyl-2-(E)-butenyl 4-diphosphate reductase (dmpp), EC 1.17.1.2
   NADH + H+ + 1-Hydroxy-2-methyl-2-butenyl 4-diphosphate -> H2O + NAD + DMAPP  (cytosol_0)
   Genes: kb|g.1050.peg.1367

11. CTP: 2-C-Methyl-D-erythritol 4-phosphate cytidylyltransferase, EC 2.7.7.60
   CTP + 2-C-methyl-D-erythritol4-phosphate -> PPi + 4--cytidine5-diphospho-2-C-methyl-D-erythritol  (cytosol_0)
   Genes: unknown gene

12. ATP: 4-(Cytidine 5'-diphospho)-2-C-methyl-D-erythritol, EC 2.7.1.148
   ATP + 4--cytidine5-diphospho-2-C-methyl-D-erythritol <-> ADP + 2-phospho-4--cytidine5-diphospho-2-C-methyl-D-erythritol  (cytosol_0)
   Genes: kb|g.1050.peg.3472

13. 2-Phospho-4-(cytidine 5'-diphospho)-2-C-methyl-D-erythritol, EC 4.6.1.12
   2-phospho-4--cytidine5-diphospho-2-C-methyl-D-erythritol <-> CMP + 2-C-methyl-D-erythritol2-4-cyclodiphosphate  (cytosol_0)
   Genes: kb|g.1050.peg.2136

Genes: kb|g.1050.peg.2136, kb|g.1050.peg.3820, kb|g.1050.peg.2850, kb|g.1050.peg.1697, kb|g.1050.peg.3472, kb|g.1050.peg.1800, kb|g.1050.peg.1367, kb|g.1050.peg.1144, kb|g.1050.peg.4077

Subsystem: Terpenoid backbone biosynthesis